# Metabolic pathways - Arvicanthis niloticus (African grass rat) (part 10 of 14)
KEGG pathway anu01100
Organism: Arvicanthis niloticus (African grass rat) (Eukaryotes > Animals > Mammals > Rodents)
Projected from a reference pathway through KEGG orthologs, so not all of it need apply to this organism.

[Further reactions]
- N(omega)-Hydroxyarginine <=> Nitric oxide. NADPH + 2 N(omega)-Hydroxyarginine + 2 Oxygen + H+ <=> NADP+ + 2 Nitric oxide + 2 L-Citrulline + 2 H2O (R00111, EC 1.14.13.39). Catalysed by nitric-oxide synthase, brain: Nos1; nitric-oxide synthase, inducible: Nos2; nitric-oxide synthase, endothelial: Nos3.
- 4-Guanidinobutanoate <=> 4-Aminobutanoate. L-Arginine + 4-Aminobutanoate <=> L-Ornithine + 4-Guanidinobutanoate (R01989, EC 2.1.4.1). Catalysed by glycine amidinotransferase: Gatm.
- 4-Aminobutanoate <=> Homocarnosine. ATP + L-Histidine + 4-Aminobutanoate <=> ADP + Orthophosphate + Homocarnosine (R01991, EC 6.3.2.11). Catalysed by carnosine synthase: Carns1.
- 4-Aminobutanoate <=> Homocarnosine. Homocarnosine + H2O <=> 4-Aminobutanoate + L-Histidine (R01992, EC 3.4.13.18, 3.4.13.20). Catalysed by beta-Ala-His dipeptidase: Cndp1; cytosolic nonspecific dipeptidase: Cndp2.
- 4-Guanidinobutanoate <=> 4-Aminobutanoate. 4-Guanidinobutanoate + H2O <=> 4-Aminobutanoate + Urea (R01990, EC 3.5.3.7). Catalysed by taurocyamine/4-guanidinobutanoate/3-guanidinopropanoate hydrolase: Agmat (117709324).
- D-Arginine <=> 5-Guanidino-2-oxopentanoate. D-Arginine + H2O + Oxygen <=> 5-Guanidino-2-oxopentanoate + Ammonia + Hydrogen peroxide (R02923, EC 1.4.3.3). Catalysed by D-amino-acid oxidase: Dao.
- L-Citrulline <=> L-Arginine. 2 L-Arginine + 4 Oxygen + 3 NADPH + 3 H+ <=> 2 Nitric oxide + 2 L-Citrulline + 3 NADP+ + 4 H2O (R00557, EC 1.14.13.39). Catalysed by nitric-oxide synthase, brain: Nos1; nitric-oxide synthase, inducible: Nos2; nitric-oxide synthase, endothelial: Nos3.
- Pyridoxal phosphate <=> Pyridoxamine phosphate. Pyridoxamine phosphate + H2O + Oxygen <=> Pyridoxal phosphate + Ammonia + Hydrogen peroxide (R00277, EC 1.4.3.5). Catalysed by pyridoxamine 5'-phosphate oxidase: Pnpo.
- Pyridoxamine phosphate <=> Pyridoxamine. ATP + Pyridoxamine <=> ADP + Pyridoxamine phosphate (R02493, EC 2.7.1.35). Catalysed by pyridoxine kinase: 117701611, Pdxk, 117724891.
- Pyridoxamine phosphate <=> Pyridoxamine. Pyridoxamine + Orthophosphate <=> Pyridoxamine phosphate + H2O (R02494, EC 3.1.3.74). Catalysed by pyridoxal phosphatase: Pdxp; pyridoxal phosphate phosphatase PHOSPHO2: Phospho2.
- D-Gluconic acid <=> D-Glucono-1,5-lactone. D-Glucono-1,5-lactone + H2O <=> D-Gluconic acid (R01519, EC 3.1.1.17). Catalysed by gluconolactonase: Rgn.
- D-Gluconic acid <=> 6-Phospho-D-gluconate. ATP + D-Gluconic acid <=> ADP + 6-Phospho-D-gluconate (R01737, EC 2.7.1.12). Catalysed by gluconokinase: Idnk (117713336).
- Tryptamine <=> Indole-3-acetaldehyde. Tryptamine + H2O + Oxygen <=> Indole-3-acetaldehyde + Ammonia + Hydrogen peroxide (R02173, EC 1.4.3.22, 1.4.3.4). Catalysed by monoamine oxidase: Maoa, Maob; diamine oxidase: 117720742, 117720825, 117720826.
- Tryptamine <=> N-Methyltryptamine. S-Adenosyl-L-methionine + Tryptamine <=> S-Adenosyl-L-homocysteine + N-Methyltryptamine (R02174, EC 2.1.1.49). Catalysed by methyltransferase: Inmt (117720797).
- Pregnenolone <=> 3beta-Hydroxypregn-5-en-20-one sulfate. Pregnenolone + 3'-Phosphoadenylyl sulfate <=> 3beta-Hydroxypregn-5-en-20-one sulfate + Adenosine 3',5'-bisphosphate (R08978, EC 2.8.2.2). Catalysed by alcohol sulfotransferase: Sult2b1.
- 17alpha-Hydroxyprogesterone <=> Androstenedione. 17alpha-Hydroxyprogesterone + [Reduced NADPH---hemoprotein reductase] + Oxygen <=> Androstenedione + Acetate + [Oxidized NADPH---hemoprotein reductase] + H2O (R08518, EC 1.14.14.32). Catalysed by steroid 17alpha-monooxygenase / 17alpha-hydroxyprogesterone deacetylase: Cyp17a1.
- Androstenedione <=> 11beta-Hydroxyandrost-4-ene-3,17-dione. 2 Reduced adrenal ferredoxin + Androstenedione + Oxygen + 2 H+ <=> 11beta-Hydroxyandrost-4-ene-3,17-dione + 2 Oxidized adrenal ferredoxin + H2O (R02725, EC 1.14.15.4). Catalysed by steroid 11beta-monooxygenase: 117719036, Cyp11b2.
- 11beta-Hydroxyandrost-4-ene-3,17-dione <=> Adrenosterone. 11beta-Hydroxyandrost-4-ene-3,17-dione + NADP+ <=> Adrenosterone + NADPH + H+ (R04758, EC 1.1.1.146). Catalysed by corticosteroid 11-beta-dehydrogenase isozyme 1: Hsd11b1.
- Androstenedione <=> 5alpha-Androstane-3,17-dione. 5alpha-Androstane-3,17-dione + NADP+ <=> Androstenedione + NADPH + H+ (R10242, EC 1.3.1.22). Catalysed by 3-oxo-5-alpha-steroid 4-dehydrogenase 1: Srd5a1; 3-oxo-5-alpha-steroid 4-dehydrogenase 2: Srd5a2; 3-oxo-5-alpha-steroid 4-dehydrogenase 3 / polyprenol reductase: Srd5a3.
- 5alpha-Androstane-3,17-dione <=> Dihydrotestosterone. 5alpha-Androstane-3,17-dione + NADPH + H+ <=> Dihydrotestosterone + NADP+ (R13220, EC 1.1.1.51, 1.1.1.64). Catalysed by aldo-keto reductase family 1 member C3: 117713832; testosterone 17beta-dehydrogenase (NADP+): Hsd17b3.
- 5alpha-Androstane-3,17-dione <=> Dihydrotestosterone. 5alpha-Androstane-3,17-dione + NADH + H+ <=> Dihydrotestosterone + NAD+ (R13221, EC 1.1.1.51). Catalysed by aldo-keto reductase family 1 member C3: 117713832.
- Androsterone <=> 5alpha-Androstane-3,17-dione. Androsterone + NAD+ <=> 5alpha-Androstane-3,17-dione + NADH + H+ (R02476, EC 1.1.1.239, 1.1.1.-). Catalysed by 17beta-estradiol 17-dehydrogenase / all-trans-retinol dehydrogenase (NAD+) / 3alpha(17beta)-hydroxysteroid dehydrogenase (NAD+): 117696662, 143436343; 11-cis-retinol dehydrogenase / 3alpha-hydroxysteroid dehydrogenase: Rdh5; retinol dehydrogenase / 3alpha-hydroxysteroid dehydrogenase: Dhrs9.
- Androsterone <=> Androsterone glucuronide. Androsterone + UDP-glucuronate <=> Androsterone glucuronide + UDP (R02478, EC 2.4.1.17). Catalysed by glucuronosyltransferase: 117712352, 117712566, 117712567, 117712673, 117712689, 117712751, 117712771, 117712815, 117712837, 117712845, 117712855, 117722348, 117722698, 117722699, 117722733, 117722735, 117722736.
- Progesterone <=> 20alpha-Hydroxy-4-pregnen-3-one. 20alpha-Hydroxy-4-pregnen-3-one + NAD+ <=> Progesterone + NADH + H+ (R02207, EC 1.1.1.149). Catalysed by 20alpha/3alpha-hydroxysteroid dehydrogenase / dihydrodiol dehydrogenase: 117713854; 20alpha-hydroxysteroid dehydrogenase: 117713814.
- Progesterone <=> 20alpha-Hydroxy-4-pregnen-3-one. 20alpha-Hydroxy-4-pregnen-3-one + NADP+ <=> Progesterone + NADPH + H+ (R02209, EC 1.1.1.149). Catalysed by 20alpha/3alpha-hydroxysteroid dehydrogenase / dihydrodiol dehydrogenase: 117713854; 20alpha-hydroxysteroid dehydrogenase: 117713814.
- Progesterone <=> 5beta-Pregnane-3,20-dione. 5beta-Pregnane-3,20-dione + Acceptor <=> Progesterone + Reduced acceptor (R02215, EC 1.3.99.6). Catalysed by 3-oxo-5-beta-steroid 4-dehydrogenase: Akr1d1.
- Progesterone <=> 11beta-Hydroxyprogesterone. Progesterone + 2 Reduced ferredoxin + Oxygen + 2 H+ <=> 11beta-Hydroxyprogesterone + 2 Oxidized ferredoxin + H2O (R02218, EC 1.14.15.4). Catalysed by steroid 11beta-monooxygenase: 117719036, Cyp11b2.
- 11beta-Hydroxyprogesterone <=> Corticosterone. 11beta-Hydroxyprogesterone + [Reduced NADPH---hemoprotein reductase] + Oxygen <=> Corticosterone + [Oxidized NADPH---hemoprotein reductase] + H2O (R03849, EC 1.14.14.16). Catalysed by steroid 21-monooxygenase: Cyp21a2.
- Progesterone <=> 5beta-Pregnane-3,20-dione. Progesterone + NADPH + H+ <=> 5beta-Pregnane-3,20-dione + NADP+ (R02219, EC 1.3.1.3). Catalysed by 3-oxo-5-beta-steroid 4-dehydrogenase: Akr1d1.
- Dehydroepiandrosterone <=> Dehydroepiandrosterone sulfate. 3'-Phosphoadenylyl sulfate + Dehydroepiandrosterone <=> Adenosine 3',5'-bisphosphate + Dehydroepiandrosterone sulfate (R03405, EC 2.8.2.2). Catalysed by alcohol sulfotransferase: Sult2b1.
- Estrone <=> Estrone 3-sulfate. 3'-Phosphoadenylyl sulfate + Estrone <=> Adenosine 3',5'-bisphosphate + Estrone 3-sulfate (R02350, EC 2.8.2.4). Catalysed by estrone sulfotransferase: Sult1e1 (117713024), 117713076.
- Estrone <=> Estradiol-17beta. Estradiol-17beta + NAD+ <=> Estrone + NADH + H+ (R02352, EC 1.1.1.51, 1.1.1.62). Catalysed by 17beta-estradiol 17-dehydrogenase: Hsd17b1 (117710091); aldo-keto reductase family 1 member C3: 117713832; 17beta-estradiol 17-dehydrogenase / very-long-chain 3-oxoacyl-CoA reductase: Hsd17b12 (117704201); 17beta-estradiol 17-dehydrogenase / 3alpha(17beta)-hydroxysteroid dehydrogenase (NAD+): Hsd17b2; 17beta-estradiol 17-dehydrogenase / all-trans-retinol dehydrogenase (NAD+) / 3alpha(17beta)-hydroxysteroid dehydrogenase (NAD+): 117696662, 143436343; 17beta-estradiol 17-dehydrogenase / 3alpha(17beta)-hydroxysteroid dehydrogenase (NAD+) / 3-oxoacyl-[acyl-carrier protein] reductase alpha subunit: 117702284, Hsd17b8; 17beta-estradiol 17-dehydrogenase / 3beta-hydroxysteroid 3-dehydrogenase: Hsd17b7.
- Estradiol-17beta <=> 19-Oxotestosterone. 19-Oxotestosterone + Oxygen + [Reduced NADPH---hemoprotein reductase] <=> Estradiol-17beta + Formate + [Oxidized NADPH---hemoprotein reductase] + H2O (R03087, EC 1.14.14.14). Catalysed by aromatase: 117699489, Cyp19a1.
- 19-Oxotestosterone <=> 19-Hydroxytestosterone. 19-Hydroxytestosterone + [Reduced NADPH---hemoprotein reductase] + Oxygen <=> 19-Oxotestosterone + [Oxidized NADPH---hemoprotein reductase] + 2 H2O (R04761, EC 1.14.14.14). Catalysed by aromatase: 117699489, Cyp19a1.
- 19-Hydroxytestosterone <=> Testosterone. Testosterone + [Reduced NADPH---hemoprotein reductase] + Oxygen <=> 19-Hydroxytestosterone + [Oxidized NADPH---hemoprotein reductase] + H2O (R02501, EC 1.14.14.14). Catalysed by aromatase: 117699489, Cyp19a1.
- Testosterone <=> Androstenediol. Testosterone + H+ + NADH <=> Androstenediol + NAD+ (R02499, EC 1.1.1.145, 5.3.3.1). Catalysed by 3beta-hydroxy-Delta5-steroid dehydrogenase / steroid Delta-isomerase: 117707219, 117707246, 117707247, 117707273, 117707523.
- Androstenediol <=> Dehydroepiandrosterone. Androstenediol + NAD+ <=> Dehydroepiandrosterone + NADH + H+ (R03406, EC 1.1.1.51). Catalysed by aldo-keto reductase family 1 member C3: 117713832.
- Androstenediol <=> Dehydroepiandrosterone. Androstenediol + NADP+ <=> Dehydroepiandrosterone + NADPH + H+ (R03407, EC 1.1.1.51). Catalysed by aldo-keto reductase family 1 member C3: 117713832.
- Estradiol-17beta <=> Estriol. Estradiol-17beta + H+ + Oxygen + NADPH <=> Estriol + NADP+ + H2O (R03089, EC 1.14.14.1). Catalysed by cytochrome P450 family 1 subfamily A1: 117698968.
- Estriol <=> 16alpha-Hydroxyestrone. Estriol + NAD+ <=> 16alpha-Hydroxyestrone + NADH + H+ (R04681, EC 1.1.1.62). Catalysed by 17beta-estradiol 17-dehydrogenase: Hsd17b1; 17beta-estradiol 17-dehydrogenase / very-long-chain 3-oxoacyl-CoA reductase: Hsd17b12; 17beta-estradiol 17-dehydrogenase / 3alpha(17beta)-hydroxysteroid dehydrogenase (NAD+): Hsd17b2; 17beta-estradiol 17-dehydrogenase / all-trans-retinol dehydrogenase (NAD+) / 3alpha(17beta)-hydroxysteroid dehydrogenase (NAD+): 117696662, 143436343; 17beta-estradiol 17-dehydrogenase / 3alpha(17beta)-hydroxysteroid dehydrogenase (NAD+) / 3-oxoacyl-[acyl-carrier protein] reductase alpha subunit: 117702284, Hsd17b8; 17beta-estradiol 17-dehydrogenase / 3beta-hydroxysteroid 3-dehydrogenase: Hsd17b7.
- Estriol <=> 16alpha-Hydroxyestrone. Estriol + NADP+ <=> 16alpha-Hydroxyestrone + NADPH + H+ (R04682, EC 1.1.1.62). Catalysed by 17beta-estradiol 17-dehydrogenase: Hsd17b1; 17beta-estradiol 17-dehydrogenase / very-long-chain 3-oxoacyl-CoA reductase: Hsd17b12; 17beta-estradiol 17-dehydrogenase / 3alpha(17beta)-hydroxysteroid dehydrogenase (NAD+): Hsd17b2; 17beta-estradiol 17-dehydrogenase / all-trans-retinol dehydrogenase (NAD+) / 3alpha(17beta)-hydroxysteroid dehydrogenase (NAD+): 117696662, 143436343; 17beta-estradiol 17-dehydrogenase / 3alpha(17beta)-hydroxysteroid dehydrogenase (NAD+) / 3-oxoacyl-[acyl-carrier protein] reductase alpha subunit: 117702284, Hsd17b8; 17beta-estradiol 17-dehydrogenase / 3beta-hydroxysteroid 3-dehydrogenase: Hsd17b7.
- Estrone <=> Estradiol-17beta. Estradiol-17beta + NADP+ <=> Estrone + NADPH + H+ (R02353, EC 1.1.1.51, 1.1.1.62). Catalysed by 17beta-estradiol 17-dehydrogenase: Hsd17b1; aldo-keto reductase family 1 member C3: 117713832; 17beta-estradiol 17-dehydrogenase / very-long-chain 3-oxoacyl-CoA reductase: Hsd17b12; 17beta-estradiol 17-dehydrogenase / 3alpha(17beta)-hydroxysteroid dehydrogenase (NAD+): Hsd17b2; 17beta-estradiol 17-dehydrogenase / all-trans-retinol dehydrogenase (NAD+) / 3alpha(17beta)-hydroxysteroid dehydrogenase (NAD+): 117696662, 143436343; 17beta-estradiol 17-dehydrogenase / 3alpha(17beta)-hydroxysteroid dehydrogenase (NAD+) / 3-oxoacyl-[acyl-carrier protein] reductase alpha subunit: 117702284, Hsd17b8; 17beta-estradiol 17-dehydrogenase / 3beta-hydroxysteroid 3-dehydrogenase: Hsd17b7.
- Thymine <=> Thymidine. Thymidine + Orthophosphate <=> Thymine + 2-Deoxy-D-ribose 1-phosphate (R01570, EC 2.4.2.4). Catalysed by thymidine phosphorylase: Tymp (117718466).
- Thymidine <=> dTMP. ATP + Thymidine <=> ADP + dTMP (R01567, EC 2.7.1.21). Catalysed by thymidine kinase: Tk1 (117710978), Tk2 (117723078).
- dTMP <=> dTDP. dTDP + H2O <=> dTMP + Orthophosphate (R02092, EC 3.6.1.5). Catalysed by apyrase: Entpd1, Entpd8, Entpd3.
- dTDP <=> dTTP. dTTP + H2O <=> dTDP + Orthophosphate (R02095, EC 3.6.1.5). Catalysed by apyrase: Entpd1, Entpd8, Entpd3.
- dTTP <=> dTMP. dTTP + H2O <=> dTMP + Diphosphate (R11323, EC 3.6.1.9). Catalysed by ectonucleotide pyrophosphatase/phosphodiesterase family member 1/3: Enpp3, Enpp1.
- Thymidine <=> dTMP. dTMP + H2O <=> Thymidine + Orthophosphate (R01569, EC 3.1.3.5, 3.1.3.89). Catalysed by 5'-nucleotidase: Nt5c2, Nt5c1a, Nt5m, Nt5c, Nt5c1b, 117723670; 5'-deoxynucleotidase: Hddc2; 5'-nucleotidase: Nt5e.
- iGb3-Cer + UDP-N-acetyl-D-galactosamine <=> iGb4-Cer. UDP-N-acetyl-D-galactosamine + iGb3-Cer <=> UDP + iGb4-Cer (R11321, EC 2.4.1.79). Catalysed by galactosylgalactosylglucosylceramide beta-D-acetylgalactosaminyltransferase: B3galnt1.
- iGb4-Cer + UDP-N-acetyl-D-galactosamine <=> (Gal)2 (GalNAc)2 (Glc)1 (Cer)1. UDP-N-acetyl-D-galactosamine + iGb4-Cer <=> UDP + G02977 (R11322, EC 2.4.1.88). Catalysed by globoside alpha-N-acetylgalactosaminyltransferase: 117702057, 117702485, Gbgt1 (117702823).
- Thomsen-Friedenreich antigen <=> Sialyl T antigen. CMP-N-acetylneuraminate + Thomsen-Friedenreich antigen <=> CMP + Sialyl T antigen (R05913, EC 2.4.3.4). Catalysed by beta-galactoside alpha-2,3-sialyltransferase (sialyltransferase 4A): St3gal1 (117718586); beta-galactoside alpha-2,3-sialyltransferase (sialyltransferase 4B): St3gal2 (117723514).
- Sialyl T antigen <=> (Gal)1 (GalNAc)1 (Neu5Ac)2 (Ser/Thr)1. CMP-N-acetylneuraminate + Sialyl T antigen <=> CMP + G00027 (R05914, EC 2.4.3.3, 2.4.3.7). Catalysed by N-acetylgalactosaminide alpha-2,6-sialyltransferase (sialyltransferase 7C): St6galnac3 (117707035); N-acetylgalactosaminide alpha-2,6-sialyltransferase (sialyltransferase 7D): St6galnac4 (117702832); alpha-N-acetylgalactosaminide alpha-2,6-sialyltransferase (sialyltransferase 7A): 117709828, 117710993, 117711073; alpha-N-acetylgalactosaminide alpha-2,6-sialyltransferase (sialyltransferase 7B): St6galnac2 (117711456).
- (GalNAc)1 (GlcNAc)1 (Ser/Thr)1 <=> (Gal)1 (GalNAc)1 (GlcNAc)1 (Ser/Thr)1. UDP-D-galactose + G00031 <=> UDP + G00032 (R07628, EC 2.4.1.-). Catalysed by beta-1,4-galactosyltransferase 5: B4galt5.
- Biotin <=> Biotinyl-5'-AMP. ATP + Biotin <=> Diphosphate + Biotinyl-5'-AMP (R01074, EC 6.3.4.10, 6.3.4.11, 6.3.4.15, 6.3.4.9). Catalysed by biotin---protein ligase: Hlcs (117718128).
- Biotinyl-5'-AMP <=> Holo-[carboxylase]. Biotinyl-5'-AMP + Apo-[carboxylase] <=> AMP + Holo-[carboxylase] (R05145, EC 6.3.4.10, 6.3.4.11, 6.3.4.15, 6.3.4.9). Catalysed by biotin---protein ligase: Hlcs.
- HCO3- <=> CO2. HCO3- + H+ <=> CO2 + H2O (R10092, EC 4.2.1.1). Catalysed by carbonic anhydrase: Ca8 (117698645), Ca12 (117699156), Ca14 (117706711), Ca6 (117708369), Ca9 (117709348), 117718215, Ca13 (117718864), Ca1 (117718967), Ca3 (117719367), Ca5a (117722956), Ca7 (117723183), Ca8 (143438559), Ca12 (143439274); carbonic anhydrase 2: Ca2 (117719135); carbonic anhydrase 4: Ca4 (117711350).
- Starch <=> alpha-D-Glucose. Starch + H2O <=> D-Glucose + Starch (R01790, EC 3.2.1.3). Catalysed by maltase-glucoamylase: Mgam, Mgam2.
- Starch <=> Dextrin. Starch <=> Dextrin + Maltose (R02112, EC 3.2.1.1). Catalysed by alpha-amylase: 117706695, 117707013, 117707095.
- Maltodextrin <=> Maltose. Maltodextrin + H2O <=> Maltose (R11262, EC 3.2.1.1). Catalysed by alpha-amylase: 117706695, 117707013, 117707095.
- Maltose <=> D-Glucose. Maltose + H2O <=> 2 D-Glucose (R00028, EC 3.2.1.20). Catalysed by maltase-glucoamylase: Mgam, Mgam2; lysosomal alpha-glucosidase: Gaa; neutral alpha-glucosidase C: Ganc.
- S-Adenosyl-L-homocysteine <=> S-Adenosyl-L-methionine. S-Adenosyl-L-methionine + Glycine <=> S-Adenosyl-L-homocysteine + Sarcosine (R00367, EC 2.1.1.20). Catalysed by glycine N-methyltransferase: Gnmt (117722363).
- 6-Pyruvoyltetrahydropterin <=> 6-Lactoyl-5,6,7,8-tetrahydropterin. 6-Lactoyl-5,6,7,8-tetrahydropterin + NADP+ <=> 6-Pyruvoyltetrahydropterin + NADPH + H+ (R04285, EC 1.1.1.184, 1.1.1.21). Catalysed by aldehyde reductase: 117720583, 117720604, Akr1b1, 117721061; carbonyl reductase 1: 117717490, 117717920, 117717929, 117718132.
- 6-Lactoyl-5,6,7,8-tetrahydropterin <=> Tetrahydrobiopterin. Tetrahydrobiopterin + NADP+ <=> 6-Lactoyl-5,6,7,8-tetrahydropterin + NADPH + H+ (R01813, EC 1.1.1.153). Catalysed by sepiapterin reductase: 117715315, 117715555.
- Tetrahydrobiopterin <=> Dihydrobiopterin. Dihydrobiopterin + NADH + H+ <=> Tetrahydrobiopterin + NAD+ (R01793, EC 1.5.1.34). Catalysed by dihydropteridine reductase: Qdpr (117713167).
- 7,8-Dihydrobiopterin <=> Sepiapterin. 7,8-Dihydrobiopterin + NADP+ <=> Sepiapterin + NADPH + H+ (R02975, EC 1.1.1.153, 1.1.1.184). Catalysed by sepiapterin reductase: 117715315, 117715555; carbonyl reductase 1: 117717490, 117717920, 117717929, 117718132.
- Tetrahydrobiopterin <=> Dihydrobiopterin. Dihydrobiopterin + NADPH + H+ <=> Tetrahydrobiopterin + NADP+ (R01794, EC 1.5.1.34). Catalysed by dihydropteridine reductase: Qdpr.
- Tetrahydrobiopterin <=> 4a-Hydroxytetrahydrobiopterin. L-Phenylalanine + Tetrahydrobiopterin + Oxygen <=> L-Tyrosine + 4a-Hydroxytetrahydrobiopterin (R07211, EC 1.14.16.1). Catalysed by phenylalanine-4-hydroxylase: Pah.
- 4a-Hydroxytetrahydrobiopterin <=> Dihydrobiopterin. 4a-Hydroxytetrahydrobiopterin <=> Dihydrobiopterin + H2O (R04734, EC 4.2.1.96). Catalysed by 4a-hydroxytetrahydrobiopterin dehydratase: Pcbd2 (117713917), Pcbd1 (117724579).
- Tetrahydrobiopterin <=> 4a-Hydroxytetrahydrobiopterin. L-Tyrosine + Tetrahydrobiopterin + Oxygen <=> 3,4-Dihydroxy-L-phenylalanine + 4a-Hydroxytetrahydrobiopterin (R07212, EC 1.14.16.2). Catalysed by tyrosine 3-monooxygenase: Th.
- Tetrahydrobiopterin <=> 4a-Hydroxytetrahydrobiopterin. L-Tryptophan + Tetrahydrobiopterin + Oxygen <=> 5-Hydroxy-L-tryptophan + 4a-Hydroxytetrahydrobiopterin (R07213, EC 1.14.16.4). Catalysed by tryptophan 5-monooxygenase: Tph1, Tph2.
- Tetrahydrobiopterin <=> 6-(1'-Hydroxy-2'-oxopropyl)-tetrahydropterin. Tetrahydrobiopterin + NADP+ <=> 6-(1'-Hydroxy-2'-oxopropyl)-tetrahydropterin + NADPH + H+ (R11764, EC 1.1.1.21). Catalysed by aldehyde reductase: 117720583, 117720604, Akr1b1, 117721061.
- 6-(1'-Hydroxy-2'-oxopropyl)-tetrahydropterin <=> 6-Pyruvoyltetrahydropterin. 6-(1'-Hydroxy-2'-oxopropyl)-tetrahydropterin + NADP+ <=> 6-Pyruvoyltetrahydropterin + NADPH + H+ (R11763, EC 1.1.1.153, 1.1.1.213). Catalysed by sepiapterin reductase: 117715315, 117715555; aldo-keto reductase family 1 member C3: 117713832.
- Tetrahydrobiopterin <=> 7,8-Dihydrobiopterin. Tetrahydrobiopterin + NADP+ <=> 7,8-Dihydrobiopterin + NADPH + H+ (R11765, EC 1.5.1.3). Catalysed by dihydrofolate reductase: Dhfr.
- Naringenin <=> Naringenin 7-O-beta-D-glucoside. Naringenin 7-O-beta-D-glucoside + H2O <=> Naringenin + beta-D-Glucose (R13081, EC 3.2.1.21). Catalysed by beta-glucosidase: 117712965.
- N-Acetylneuraminate <=> N-Acetyl-D-mannosamine. N-Acetylneuraminate <=> N-Acetyl-D-mannosamine + Pyruvate (R01811, EC 4.1.3.3). Catalysed by N-acetylneuraminate lyase: Npl (117716193).
- Tyramine <=> 4-Hydroxyphenylacetaldehyde. Tyramine + H2O + Oxygen <=> 4-Hydroxyphenylacetaldehyde + Ammonia + Hydrogen peroxide (R02382, EC 1.4.3.21, 1.4.3.4). Catalysed by monoamine oxidase: Maoa, Maob; primary-amine oxidase: Aoc3, Aoc2.
- Very-long-chain acyl-CoA <=> Very-long-chain trans-2,3-dehydroacyl-CoA. Very-long-chain acyl-CoA + NADP+ <=> Very-long-chain trans-2,3-dehydroacyl-CoA + NADPH + H+ (R10828, EC 1.3.1.93). Catalysed by very-long-chain enoyl-CoA reductase: Tecr (117723040).
- 1,3-Diaminopropane <=> 3-Aminopropanal. 1,3-Diaminopropane + Oxygen + H2O <=> 3-Aminopropanal + Ammonia + Hydrogen peroxide (R03139, EC 1.4.3.21). Catalysed by primary-amine oxidase: Aoc3, Aoc2.
- (S)-4-Hydroxymandelonitrile <=> Dhurrin. Dhurrin + H2O <=> (S)-4-Hydroxymandelonitrile + beta-D-Glucose (R10035, EC 3.2.1.21). Catalysed by beta-glucosidase: 117712965.
- Sphinganine <=> Sphinganine 1-phosphate. ATP + Sphinganine <=> ADP + Sphinganine 1-phosphate (R02976, EC 2.7.1.91). Catalysed by sphingosine kinase: Sphk2, Sphk1.
- Sphinganine 1-phosphate <=> Ethanolamine phosphate. Sphinganine 1-phosphate <=> Ethanolamine phosphate + Hexadecanal (R02464, EC 4.1.2.27). Catalysed by sphinganine-1-phosphate aldolase: Sgpl1.
- Ethanolamine phosphate <=> Acetaldehyde. Ethanolamine phosphate + H2O <=> Acetaldehyde + Ammonia + Orthophosphate (R00748, EC 4.2.3.2). Catalysed by ethanolamine-phosphate phospho-lyase: Etnppl (117707637).
- Sphinganine <=> Dihydroceramide. Dihydroceramide + H2O <=> Fatty acid + Sphinganine (R06518, EC 3.5.1.23). Catalysed by dihydroceramidase: Acer3 (117718596); acid ceramidase: Asah1; neutral ceramidase: Asah2.
- Sphinganine <=> Sphinganine 1-phosphate. Sphinganine 1-phosphate + H2O <=> Sphinganine + Orthophosphate (R06520, EC 3.1.3.4). Catalysed by phospholipid phosphatase: Plpp2, Plpp3, Plpp1; sphingosine-1-phosphate phosphatase 1: Sgpp1 (143437090); sphingosine-1-phosphate phosphotase 2: Sgpp2 (117705243).
- Phytosphingosine <=> Phytoceramide. Phytoceramide + H2O <=> Fatty acid + Phytosphingosine (R06528, EC 3.5.1.23). Catalysed by acid ceramidase: Asah1; neutral ceramidase: Asah2.
- N-Acylsphingosine <=> Ceramide 1-phosphate. ATP + N-Acylsphingosine <=> ADP + Ceramide 1-phosphate (R01495, EC 2.7.1.138). Catalysed by ceramide kinase: Cerk (117718511).
- N-Acylsphingosine <=> Sphingosine. Acyl-CoA + Sphingosine <=> CoA + N-Acylsphingosine (R01496, EC 2.3.1.291, 2.3.1.297, 2.3.1.298, 2.3.1.299). Catalysed by sphingoid base N-stearoyltransferase: Cers1; sphingoid base N-palmitoyltransferase: Cers6, Cers5; very-long-chain ceramide synthase: Cers4, Cers2; very-long-chain ceramide synthase / ultra-long-chain ceramide synthase: Cers3.
- Sphingosine <=> Psychosine. UDP-alpha-D-galactose + Sphingosine <=> UDP + Psychosine (R01928, EC 2.4.1.47). Catalysed by ceramide galactosyltransferase: Ugt8.
- Sphingosine <=> Sphingosine 1-phosphate. Sphingosine 1-phosphate + H2O <=> Sphingosine + Orthophosphate (R06521, EC 3.1.3.4). Catalysed by phospholipid phosphatase: Plpp2, Plpp3, Plpp1; sphingosine-1-phosphate phosphatase 1: Sgpp1; sphingosine-1-phosphate phosphotase 2: Sgpp2.
- Sphingosine <=> Psychosine. Psychosine + H2O <=> D-Galactose + Sphingosine (R13179, EC 3.2.1.46). Catalysed by galactosylceramidase: Galc (143436894).
- N-Acylsphingosine <=> Glucosylceramide. Glucosylceramide + H2O <=> D-Glucose + N-Acylsphingosine (R01498, EC 3.2.1.45). Catalysed by glucosylceramidase: Gba1 (117707070); non-lysosomal glucosylceramidase: Gba2 (117709013).
- N-Acylsphingosine <=> Sphingomyelin. Sphingomyelin + H2O <=> N-Acylsphingosine + Choline phosphate (R02541, EC 3.1.4.12). Catalysed by sphingomyelin phosphodiesterase: Smpd1 (117716216); sphingomyelin phosphodiesterase 2: Smpd2 (117724953); sphingomyelin phosphodiesterase 3: Smpd3 (117722976); sphingomyelin phosphodiesterase 4: Smpd4 (117717795); ectonucleotide pyrophosphatase/phosphodiesterase family member 7: Enpp7 (117711621).
- N-Acylsphingosine <=> Galactosylceramide. Galactosylceramide + H2O <=> D-Galactose + N-Acylsphingosine (R03617, EC 3.2.1.46). Catalysed by galactosylceramidase: Galc.
- Galactosylceramide <=> GM4. Galactosylceramide + N-Acetylneuraminate <=> GM4 + H2O (R04018, EC 3.2.1.18). Catalysed by sialidase-1: Neu1 (117724860); sialidase-2/3/4: Neu3 (117713689), Neu2 (117722563), Neu4 (117722650).
- Galactosylceramide <=> Sulfatide. Sulfatide + H2O <=> Galactosylceramide + Sulfate (R04856, EC 3.1.6.8). Catalysed by arylsulfatase A: Arsa (117719123).
- N-Acylsphingosine <=> Ceramide 1-phosphate. Ceramide 1-phosphate + H2O <=> N-Acylsphingosine + Orthophosphate (R06522, EC 3.1.3.4). Catalysed by phospholipid phosphatase: Plpp2, Plpp3, Plpp1; sphingosine-1-phosphate phosphatase 1: Sgpp1; sphingosine-1-phosphate phosphotase 2: Sgpp2.
- N-Acylsphingosine <=> Sphingomyelin. N-Acylsphingosine + Phosphatidylcholine <=> Sphingomyelin + 1,2-Diacyl-sn-glycerol (R08969, EC 2.7.8.27). Catalysed by sphingomyelin synthase / ceramide phosphoethanolamine synthase / phosphatidylethanolamine phospholipase C: Sgms1 (117705952), Sgms2 (117707767).
- S-(Hydroxymethyl)glutathione <=> S-Formylglutathione. S-(Hydroxymethyl)glutathione + NAD+ <=> S-Formylglutathione + NADH + H+ (R06983, EC 1.1.1.284). Catalysed by S-(hydroxymethyl)glutathione dehydrogenase / alcohol dehydrogenase: 117707293.
- S-Formylglutathione <=> Formate. S-Formylglutathione + H2O <=> Formate + Glutathione (R00527, EC 3.1.2.12). Catalysed by S-formylglutathione hydrolase: Esd (117706031).
- (GlcNAc)2 (Man)5 (Asn)1 <=> (GlcNAc)3 (Man)5 (Asn)1. UDP-N-acetyl-D-glucosamine + G00012 <=> UDP + G00013 (R05983, EC 2.4.1.101). Catalysed by alpha-1,3-mannosyl-glycoprotein beta-1,2-N-acetylglucosaminyltransferase: Mgat1 (117710767).
- (GalNAc)2 (GlcA)1 (S)2 <=> DWA-2. G12336 + H2O <=> DWA-2 + N-Acetylgalactosamine 4-sulfate (R07825, EC 3.2.1.35). Catalysed by hyaluronoglucosaminidase: Hyal1, Hyal3, Hyal2, Hyal4, 117720857, 117720858, 117720877.
- Molybdoenzyme molybdenum cofactor <=> Thio-molybdenum cofactor. Molybdoenzyme molybdenum cofactor + L-Cysteine + Reduced acceptor + H+ <=> Thio-molybdenum cofactor + L-Alanine + H2O + Acceptor (R11583, EC 2.8.1.9). Catalysed by molybdenum cofactor sulfurtransferase: Mocos (117720201).
- Dopamine <=> 3,4-Dihydroxyphenylacetaldehyde. Dopamine + H2O + Oxygen <=> 3,4-Dihydroxyphenylacetaldehyde + Ammonia + Hydrogen peroxide (R04300, EC 1.4.3.21, 1.4.3.4). Catalysed by monoamine oxidase: Maoa, Maob; primary-amine oxidase: Aoc3, Aoc2.
- Dopamine <=> 3-Methoxytyramine. S-Adenosyl-L-methionine + Dopamine <=> S-Adenosyl-L-homocysteine + 3-Methoxytyramine (R04301, EC 2.1.1.6). Catalysed by catechol O-methyltransferase: 117704959, Comt (117717879).
- 3-Methoxytyramine <=> 3-Methoxy-4-hydroxyphenylacetaldehyde. 3-Methoxytyramine + H2O + Oxygen <=> 3-Methoxy-4-hydroxyphenylacetaldehyde + Hydrogen peroxide + Ammonia (R04890, EC 1.4.3.4). Catalysed by monoamine oxidase: Maoa, Maob.
- 3-Methoxy-4-hydroxyphenylacetaldehyde <=> Homovanillate. 3-Methoxy-4-hydroxyphenylacetaldehyde + NAD+ + H2O <=> Homovanillate + NADH + H+ (R04888, EC 1.2.1.5). Catalysed by aldehyde dehydrogenase (NAD(P)+): Aldh3b1, Aldh3a1, 117714070, 117719884.
- Homovanillate <=> 3,4-Dihydroxyphenylacetate. S-Adenosyl-L-methionine + 3,4-Dihydroxyphenylacetate <=> S-Adenosyl-L-homocysteine + Homovanillate (R03304, EC 2.1.1.6). Catalysed by catechol O-methyltransferase: 117704959, Comt.
- 3-Methoxy-4-hydroxyphenylacetaldehyde <=> Homovanillate. 3-Methoxy-4-hydroxyphenylacetaldehyde + NADP+ + H2O <=> Homovanillate + NADPH + H+ (R04889, EC 1.2.1.5). Catalysed by aldehyde dehydrogenase (NAD(P)+): Aldh3b1, Aldh3a1, 117714070, 117719884.
- gamma-L-Glutamyl-L-cysteine <=> 5-Oxoproline + L-Cysteine (R02743, EC 4.3.2.9). Catalysed by gamma-glutamylcyclotransferase: Ggct (117720627).
- 5-Oxoproline <=> L-Glutamate. ATP + 5-Oxoproline + 2 H2O <=> ADP + Orthophosphate + L-Glutamate (R00251, EC 3.5.2.9). Catalysed by 5-oxoprolinase (ATP-hydrolysing): Oplah (117718855).
- Propanoate <=> Propanoyl-CoA. ATP + Propanoate + CoA <=> AMP + Diphosphate + Propanoyl-CoA (R00925, EC 6.2.1.1, 6.2.1.17). Catalysed by acetyl-CoA synthetase: Acss2, Acss1; propionyl-CoA synthetase: Acss3 (117696831), Acss3 (143436156).
- D-Tagatose 6-phosphate <=> D-Tagatose 1,6-bisphosphate. D-Tagatose 6-phosphate + ATP <=> D-Tagatose 1,6-bisphosphate + ADP (R03236, EC 2.7.1.11). Catalysed by 6-phosphofructokinase 1: Pfkp, Pfkm, Pfkl.
- D-Tagatose 6-phosphate <=> D-Tagatose 1,6-bisphosphate. CTP + D-Tagatose 6-phosphate <=> CDP + D-Tagatose 1,6-bisphosphate (R03237, EC 2.7.1.11). Catalysed by 6-phosphofructokinase 1: Pfkp, Pfkm, Pfkl.
- D-Tagatose 6-phosphate <=> D-Tagatose 1,6-bisphosphate. UTP + D-Tagatose 6-phosphate <=> UDP + D-Tagatose 1,6-bisphosphate (R03238, EC 2.7.1.11). Catalysed by 6-phosphofructokinase 1: Pfkp, Pfkm, Pfkl.
- D-Tagatose 6-phosphate <=> D-Tagatose 1,6-bisphosphate. ITP + D-Tagatose 6-phosphate <=> IDP + D-Tagatose 1,6-bisphosphate (R03239, EC 2.7.1.11). Catalysed by 6-phosphofructokinase 1: Pfkp, Pfkm, Pfkl.
- D-myo-Inositol 1,4,5-trisphosphate <=> 1D-myo-Inositol 1,4-bisphosphate. D-myo-Inositol 1,4,5-trisphosphate + H2O <=> 1D-myo-Inositol 1,4-bisphosphate + Orthophosphate (R03394, EC 3.1.3.56). Catalysed by inositol polyphosphate 5-phosphatase INPP5A: Inpp5a; inositol polyphosphate 5-phosphatase INPP5J/K: Inpp5k, Inpp5j.
- 1D-myo-Inositol 1,4-bisphosphate <=> myo-Inositol 4-phosphate. 1D-myo-Inositol 1,4-bisphosphate + H2O <=> myo-Inositol 4-phosphate + Orthophosphate (R03393, EC 3.1.3.57). Catalysed by inositol polyphosphate 1-phosphatase: Inpp1.
